One subsystem of iCN718 strain model 470.3774, a genome-scale metabolic model of Acinetobacter baumannii strain 470.3774: 9 reactions and 7 genes.

- D-Fructose 6-phosphate + L-Glutamine → D-Glucosamine 6-phosphate + L-Glutamate in the cytosol. Glutamine-fructose-6-phosphate transaminase (EC 2.6.1.16), encoded by ABAYE0089.
- D-Glucosamine 1-phosphate ⇌ D-Glucosamine 6-phosphate in the cytosol. Phosphoglucosamine mutase (EC 5.4.2.10), encoded by ABAYE0167.
- Acetyl-CoA + D-Glucosamine 1-phosphate → N-Acetyl-D-glucosamine 1-phosphate + CoA + H+ in the cytosol. Glucosamine-1-phosphate N-acetyltransferase (EC 2.3.1.157, 2.3.1.4), encoded by ABAYE0090.
- N-Acetyl-D-glucosamine 1-phosphate + H+ + UTP C9H11N2O15P3 ⇌ Diphosphate + UDP-N-acetyl-D-glucosamine in the cytosol. UDP-N-acetylglucosamine diphosphorylase (EC 2.7.7.23), encoded by ABAYE0090.
- H2O + UDP-N-acetyl-D-glucosamine ⇌ N-Acetyl-D-mannosamine + H+ + UDP C9H11N2O12P2 in the cytosol. UDP-N-acetyl-D-glucosamine 2-epimerase (Hydrolysis) (EC 3.2.1.183, 5.1.3.14, 5.1.3.7), encoded by ABAYE0969.
- UDP-N-acetyl-D-glucosamine ⇌ UDP-N-acetyl-D-mannosamine in the cytosol. UDP-N-acetylglucosamine 2-epimerase (EC 5.1.3.14), encoded by ABAYE0969.
- Phosphoenolpyruvate + UDP-N-acetyl-D-glucosamine → Phosphate + UDP-N-acetyl-3-O-(1-carboxyvinyl)-D-glucosamine in the cytosol. UDP-N-acetylglucosamine 1-carboxyvinyltransferase (EC 2.5.1.7), encoded by ABAYE3133.
- H+ + NADPH + UDP-N-acetyl-3-O-(1-carboxyvinyl)-D-glucosamine → NADP+ + UDP-N-acetylmuramate in the cytosol. UDP-N-acetylenolpyruvoylglucosamine reductase (EC 1.3.1.98), encoded by ABAYE1526.
- N,N'-diacetylchitobiose + H2O → 2 N-Acetyl-D-glucosamine in the cytosol. Beta-N-acetylhexosaminidase, cytosol (EC 3.2.1.52), encoded by ABAYE3272.

Subsystem: Aminosugars metabolism